One subsystem of KBase model GCF_000024885.1, a genome-scale metabolic model of Sulfurospirillum deleyianum DSM 6946: 18 reactions and 12 genes.
The model file names no subsystems; reactions are grouped by the subsystem or pathway that their identifiers have in BiGG, VMH, KEGG or MetaCyc, so a group may be only a fragment of its pathway.

1. phosphoenolpyruvate:D-arabinose-5-phosphate C-(1-carboxyvinyl)transferase (phosphate-hydrolysing, 2-carboxy-2-oxoethyl-forming), EC 2.5.1.55, 4.1.2.16
   H2O + Phosphoenolpyruvate + D-Arabinose5-phosphate => Phosphate + 3-Deoxy-D-manno-octulosonate8-phosphate  (cytosol)
   Genes: SDEL_RS08860

2. 3-Deoxy-D-manno-octulosonate-8-phosphate 8-phosphohydrolase, EC 3.1.3.45
   H2O + 3-Deoxy-D-manno-octulosonate8-phosphate => Phosphate + KDO  (cytosol)
   Genes: SDEL_RS03410

3. CTP:3-deoxy-D-manno-octulosonate cytidylyltransferase, EC 2.7.7.38
   CTP + KDO => PPi + H+ + CMP-KDO  (cytosol)
   Genes: SDEL_RS06855

4. CMP-3-deoxy-D-manno-oct-2-ulosonate:(KDO)-lipid IVA 3-deoxy-D-manno-oct-2-ulosonate transferase, EC 2.4.99.13
   CMP-KDO + KDO-lipid IV(A) <=> CMP + H+ + kdo2-lipid iva  (cytosol)
   Genes: SDEL_RS08320

5. Endotoxin Synthesis (lauroyl transferase), EC 2.3.1.-, 2.3.1.241
   kdo2-lipid iva + Dodecanoyl-ACP => Lauroyl-KDO2-lipid IV(A) + ACP  (cytosol)
   Genes: SDEL_RS09160

6. Endotoxin Synthesis (myristoyl transferase), EC 2.3.1.-
   Lauroyl-KDO2-lipid IV(A) + Myristoyl-ACP => kdo2-lipid a + ACP  (cytosol)

7. CMP-3-deoxy-D-manno-oct-2-ulosonate:lipid IVA 3-deoxy-D-manno-oct-2-ulosonate transferase, EC 2.4.99.12
   CMP-KDO + Lipid IV(A) <=> CMP + H+ + KDO-lipid IV(A)  (cytosol)
   Genes: SDEL_RS08320

8. (R)-3-Hydroxytetradecanoly-[acyl-carrier-protein]:UDP-N-acetyl-glucosamine 3-O-(3-hydroxytetradecanoyl)transferase, EC 2.3.1.129
   UDP-N-acetylglucosamine + H+ + HMA => UDP-3-O-(beta-hydroxymyristoyl)-N-acetylglucosamine + ACP  (cytosol)
   Genes: SDEL_RS00955

9. UDP-3-O-[(3R)-3-hydroxymyristoyl]-N-acetylglucosamine amidohydrolase, EC 3.5.1.108
   H2O + UDP-3-O-(beta-hydroxymyristoyl)-N-acetylglucosamine <=> Acetate + UDP-3-O-(beta-hydroxymyristoyl)-D-glucosamine  (cytosol)
   Genes: SDEL_RS01250

10. (3R)-3-hydroxymyristoyl-[acyl-carrier protein]:UDP-3-O-[(3R)-3-hydroxymyristoyl]-alpha-D-glucosamine N-acetyltransferase, EC 2.3.1.191
   UDP-3-O-(beta-hydroxymyristoyl)-D-glucosamine + HMA => UDP-2,3-bis(3-hydroxytetradecanoyl)glucosamine + ACP  (cytosol)
   Genes: SDEL_RS06560

11. UDP-2,3-bis(3-hydroxytetradecanoyl)glucosamine:2,3-bis-(3-hydroxytetradecanoyl)-alpha-D-glucosaminyl-1-phosphate 2,3-bis(3-hydroxytetradecanoyl)-glucosaminyltransferase, EC 2.4.1.182
   UDP-2,3-bis(3-hydroxytetradecanoyl)glucosamine + Lipid X <=> UDP + Lipid A disaccharide  (cytosol)
   Genes: SDEL_RS01030

12. ATP:2,3,2',3'-tetrakis(3-hydroxytetradecanoyl)-D-glucosaminyl-beta-D-1,6-glucosaminyl-alpha-phosphate 4-O'-phosphotransferase, EC 2.7.1.130
   ATP + Lipid A disaccharide <=> ADP + H+ + Lipid IV(A)  (cytosol)
   Genes: SDEL_RS06840

13. UDP-2,3-bis[(3R)-3-hydroxymyristoyl]-alpha-D-glucosamine 2,3-bis[(3R)-3-hydroxymyristoyl]-beta-D-glucosaminyl 1-phosphate phosphohydrolase, EC 3.6.1.54
   H2O + UDP-2,3-bis(3-hydroxytetradecanoyl)glucosamine => 2 H+ + UMP + Lipid X  (cytosol)

14. D-glycero-beta-D-manno-heptose-7-phosphate aldose-ketose-isomerase, EC 5.3.1.28
   Sedoheptulose7-phosphate => D-Glycero-D-manno-heptose7-phosphate  (cytosol)

15. ATP:D-glycero-beta-D-manno-heptose 7-phosphate 1-phosphotransferase, EC 2.7.1.167
   ATP + D-Glycero-D-manno-heptose7-phosphate => ADP + H+ + D-Glycero-D-manno-heptose1-7-bisphosphate  (cytosol)

16. D-glycero-beta-D-manno-heptose 1,7-bisphosphate 7-phosphohydrolase, EC 3.1.3.82
   H2O + D-Glycero-D-manno-heptose1-7-bisphosphate => Phosphate + D-Glycero-D-manno-heptose1-phosphate  (cytosol)
   Genes: SDEL_RS09185

17. ATP:D-glycero-beta-D-manno-heptose 1-phosphate adenylyltransferase, EC 2.7.7.70
   ATP + D-Glycero-D-manno-heptose1-phosphate => PPi + ADP-D-glycero-D-manno-heptose  (cytosol)

18. ADP-D-glycero-D-manno-heptose 6-epimerase, EC 5.1.3.20
   ADP-D-glycero-D-manno-heptose <=> ADP-L-glycero-D-manno-heptose  (cytosol)
   Genes: SDEL_RS09180

Subsystem: Lipopolysaccharide biosynthesis